One subsystem of Prokaryote_Universal (emmamglass/reconstructor), a genome-scale metabolic model of an organism or community that the file does not name: 3 reactions.
The model file names no subsystems; reactions are grouped by the subsystem or pathway that their identifiers have in BiGG, VMH, KEGG or MetaCyc, so a group may be only a fragment of its pathway.

- NAD + (2S,3S)-butane-1,2,3,4-tetrol <-> NADH + H+ + L-Erythrulose in the cytosol. rxn41169_c (EC 1.1.1.M29), no gene assigned.
- ATP + L-Erythrulose <-> ADP + H+ + Erythrulose 1-phosphate in the cytosol. rxn40897_c (EC 2.7.1.209), no gene assigned.
- Erythrulose 1-phosphate <-> D-Erythrulose 4-phosphate in the cytosol. rxn45386_c (EC 5.3.1.33), no gene assigned.

Subsystem: L-threitol degradation